pputida_growth_product_cost (HamedRst/GEM-engine): Alternate Carbon and Nitrogen source, D Amino acids Metabolism
Organism: Pseudomonas putida KT2440
3 reactions and 2 genes.
The model file names no subsystems; reactions are grouped by the subsystem or pathway that their identifiers have in BiGG, VMH, KEGG or MetaCyc, so a group may be only a fragment of its pathway.

1. Delta1 piperideine 2 carboxylate reductase (1P2CBXLR), EC 1.5.1.21
   1-pyrroline-2-carboxylate + 2 hydron + NADPH(4-) => NADP(3-) + L-proline  (cytosol)
   Genes: dpkA

2. Cysteine racemase (DLCYSR), EC 5.1.1.10
   L-cysteine zwitterion <=> D-cysteine zwitterion  (cytosol)
   Genes: alr

3. Methionine racemase (DLMETR), EC 5.1.1.10
   L-methionine <=> D-methionine zwitterion  (cytosol)
   Genes: alr